TETRAHYDROBIOPTERIN METABOLISM in an organism or community that the file does not name
Subsystem of iCHO_K1_published (KontoravdiLab/Bilevel-strain-design), a genome-scale metabolic model of an organism or community that the file does not name. It holds 8 reactions and 3 genes.

reaction | equation | compartment | EC | gene rule | PMID
RE1709N: RE1709 | 4a-hydroxytetrahydrobiopterin <=> O2'-4a-cyclic-tetrahydrobiopterin + H2O | nucleus | - | none (spontaneous) | -
RE1709C: RE1709 | 4a-hydroxytetrahydrobiopterin <=> O2'-4a-cyclic-tetrahydrobiopterin + H2O | cytosol | - | none (spontaneous) | -
RE2660C: RE2660 | O2'-4a-cyclic-tetrahydrobiopterin <=> 7,8-Dihydrobiopterin | cytosol | - | 100767749 or 100762703 | -
THBPT4ACAMDASE: Tetrahydrobiopterin-4a-carbinolamine dehydratase | 4a-hydroxytetrahydrobiopterin => 6,7-dihydrobiopterin + H2O | cytosol | - | 100767749 or 100762703 | -
DHPR: 6,7-dihydropteridine reductase | 6,7-dihydrobiopterin + H+ + NADH(2-) => NAD(1-) + 5,6,7,8-tetrahydrobiopterin | cytosol | 1.5.1.34 | 100769495 | -
r0398: NADPH:6,7-dihydropteridine oxidoreductase Folate biosynthesis EC:1.5.1.34 | 6,7-dihydrobiopterin + H+ + NADPH(-4) <=> NADP(-3) + 5,6,7,8-tetrahydrobiopterin | cytosol | - | - | -
r0399: L-Phenylalanine,tetrahydrobiopterin:oxygen oxidoreductase (4-hydroxylating) Phenylalanine, tyrosine and tryptophan biosynthesis EC:1.14.16.1 | O2 + L-phenylalanine + 5,6,7,8-tetrahydrobiopterin => 6,7-dihydrobiopterin + H2O + L-tyrosine | cytosol | - | - | -
DHPR2: 6,7-dihydropteridine reduction | 5-Methyltetrahydrofolate + 6,7-dihydrobiopterin => H+ + 5,10-Methylenetetrahydrofolate + 5,6,7,8-tetrahydrobiopterin | cytosol | - | - | -